iCTH754 (maranasgroup/iCTH669): Transport, extracellular
Organism: an organism or community that the file does not name
12 reactions and 29 genes.
The model file names no subsystems; reactions are grouped by the subsystem or pathway that their identifiers have in BiGG, VMH, KEGG or MetaCyc, so a group may be only a fragment of its pathway.

1. CO2 transporter via diffusion (CO2t)
   CO2_e [extracellular space] ⇌ CO2_c [cytosol]

2. Isobutyl alcohol transport extracellular (IBUTOHt)
   Isobutyl alcohol c [cytosol] ⇌ Isobutyl alcohol e [extracellular space]

3. Xylitol transport via passive diffusion (XYLTt)
   Xylitol_e [extracellular space] ⇌ Xylitol_c [cytosol]

4. Ethanol transport via diffusion (ETOHt)
   Ethanol_c [cytosol] ⇌ Ethanol_e [extracellular space]

5. Phosphate/sodium symport (PINAt_h)
   2 Na plus e [extracellular space] + Phosphate_e [extracellular space] → 2 Na plus c [cytosol] + Phosphate_c [cytosol]
   Genes: GenBank_Na/Pi__cotransporter_II__related_protein

6. ATPase (ATPS), EC 3.6.1.3, 3.6.1.5, 3.6.1.8, 3.6.1.15
   ATP_c [cytosol] + H2O_c [cytosol] + H plus c [cytosol] → ADP_c [cytosol] + 2 H plus e [extracellular space] + Phosphate_c [cytosol]
   Genes: CLO1313_RS01005_CDS_1 or (CLO1313_RS14915_CDS_1 and CLO1313_RS14920_CDS_1 and CLO1313_RS14925_CDS_1 and CLO1313_RS14930_CDS_1 and CLO1313_RS14935_CDS_1 and CLO1313_RS14940_CDS_1 and CLO1313_RS14945_CDS_1 and CLO1313_RS14950_CDS_1) or (CLO1313_RS00975_CDS_1 and CLO1313_RS00980_CDS_1 and CLO1313_RS00985_CDS_1 and CLO1313_RS00990_CDS_1 and CLO1313_RS00995_CDS_1 and CLO1313_RS01000_CDS_1) or CLO1313_RS01005_CDS_1 or CLO1313_RS01010_CDS_1 or CLO1313_RS10355_CDS_1 or CLO1313_RS14910_CDS_1 or CLO1313_RS14915_CDS_1 or CLO1313_RS14920_CDS_1 or CLO1313_RS14925_CDS_1 or CLO1313_RS05885_CDS_1 or CLO1313_RS06805_CDS_1 or CLO1313_RS05475_CDS_1 or CLO1313_RS14990_CDS_1 or CLO1313_RS09995_CDS_1

7. L proline reversible transport via proton symport (PROt2r)
   H plus c [cytosol] + L Proline c [cytosol] ⇌ H plus e [extracellular space] + L Proline e [extracellular space]
   Genes: CLO1313_RS07445_CDS_1 and CLO1313_RS07450_CDS_1 and CLO1313_RS07455_CDS_1

8. D lactate transport via proton symport (D_LACt2)
   H plus c [cytosol] + L Lactate c [cytosol] ⇌ H plus e [extracellular space] + L Lactate e [extracellular space]

9. Pyruvate transport in via proton symport (PYRt2)
   H plus c [cytosol] + Pyruvate_c [cytosol] ⇌ H plus e [extracellular space] + Pyruvate_e [extracellular space]

10. Potassium transport via proton antiport (Kt3)
   H plus e [extracellular space] + K plus c [cytosol] → H plus c [cytosol] + K plus e [extracellular space]
   Genes: CLO1313_RS01770_CDS_1

11. Citrate reversible transport via proton symport (CITt2)
   Citrate_c [cytosol] + H plus c [cytosol] ⇌ Citrate_c [extracellular space] + H plus e [extracellular space]
   Genes: CLO1313_RS03530_CDS_1

12. Acetate reversible transport via proton symport (ACt2r)
   Acetate_c [cytosol] + H plus c [cytosol] ⇌ Acetate_e [extracellular space] + H plus e [extracellular space]